A KEGG organism pathway
Organism: Streptococcus pyogenes A20 (serotype M1) (Prokaryotes > Bacteria > Bacilli > Streptococcus)
Genes are placed on KEGG's reference pathway by orthology. The organism may not use every step.

[Interactions and regulation (reference wiring, genes placed by orthology)]
- fasB/fasC/rocA activates blpR by phosphorylation.
- blpR induces expression of blpR and fasB/fasC/rocA.
- Oxygen activates ciaH.
- ciaH activates ciaR by phosphorylation.
- A20_0067 [comR] induces expression of comX1.1/comX.2.
- luxS is linked to R-THMF (relation type not given).
- lacD inhibits rgg.
- rgg induces expression of speB.
- srtA is linked to srtK (relation type not given).
- srtK activates nisR by phosphorylation.
- nisR induces expression of srtA, srtK, nisR, srtF, srtE and srtG.

[Genes]
- speB (A20_1779c): pyrogenic exotoxin B [K01364; EC 3.4.22.10]
- lacD (A20_1444c): tagatose 1,6-diphosphate aldolase [K01635; EC 4.1.2.40]
- lacD (A20_1685c): tagatose 1,6-diphosphate aldolase [K01635; EC 4.1.2.40]
- trpG (A20_1742): glutamine amidotransferase of anthranilate synthase/aminodeoxychorismate synthase family protein [K01658; EC 4.1.3.27]
- A20_0478: Long-chain-fatty-acid--CoA ligase [K01897; EC 6.2.1.3]
- nikD2 (A20_1753): peptide/nickel transport system ATP-binding protein [K02031]
- dppE (A20_1754): peptide/nickel transport system ATP-binding protein [K02032]
- nikB1 (A20_1751): peptide/nickel transport system permease protein [K02033]
- nikC1 (A20_1752): peptide/nickel transport system permease protein [K02034]
- dppA (A20_1750): peptide/nickel transport system substrate-binding protein [K02035]
- secA (A20_1584c): preprotein translocase, SecA subunit [K03070; EC 7.4.2.8]
- secE (A20_1796c): preprotein translocase subunit SecE [K03073]
- secG (A20_0458): preprotein translocase subunit SecG [K03075]
- secY (A20_0096): preprotein translocase subunit SecY [K03076]
- ffh (A20_0951c): signal recognition particle protein [K03106; EC 3.6.5.4]
- ftsY (A20_0516): fused signal recognition particle receptor [K03110]
- yajC (A20_1725c): preprotein translocase subunit YajC [K03210]
- yidC (A20_0254): YidC/Oxa1 family membrane protein insertase [K03217]
- yidC (A20_0344c): YidC/Oxa1 family membrane protein insertase [K03217]
- luxS (A20_1392): S-ribosylhomocysteine lyase [K07173; EC 4.4.1.21]
- fasB (A20_0250): histidine kinase-, DNA gyrase B-, and HSP90-like ATPase family protein [K07706; EC 2.7.13.3]
- fasC (A20_0251): putative membrane protein [K07706; EC 2.7.13.3]
- rocA (A20_1352c): putative membrane protein [K07706; EC 2.7.13.3]
- blpR (A20_0252): two-component system, LytTR family, response regulator AgrA [K07707]
- nikE (A20_0299): oligopeptide transport system ATP-binding protein [K10823]
- slo (A20_0192): thiol-activated cytolysin [K11031]
- comX1.1 (A20_0307): competence protein ComX [K12296]
- comX.2 (A20_1664c): competence protein ComX [K12296]
- ciaH (A20_0983c): his Kinase A domain protein [K14982; EC 2.7.13.3]
- ciaR (A20_0984c): two-component system, OmpR family, response regulator CiaR [K14983]
- sarA (A20_0295): oligopeptide transport system substrate-binding protein [K15580]
- oppB (A20_0296): oligopeptide transport system permease protein [K15581]
- oppC (A20_0297): oligopeptide transport system permease protein [K15582]
- amiE (A20_0298): oligopeptide transport system ATP-binding protein [K15583]
- A20_0067: HTH-type transcriptional regulator, regulator for ComX [K20342]
- mutR (A20_0453): HTH-type transcriptional regulator, SHP2-responsive activator [K20373]
- mutR (A20_0485c): HTH-type transcriptional regulator, SHP3-responsive repressor [K20374]
- rgg (A20_1782): HTH-type transcriptional regulator, pheromone-responsive regulator [K20375]
- srtA (A20_0846): lantibiotic bacteriocin [K20482]
- srtK (A20_0845): his Kinase A domain protein [K20487; EC 2.7.13.3]
- nisR (A20_0844): two-component system, OmpR family, lantibiotic biosynthesis response regulator NisR/SpaR [K20488]
- srtF (A20_0848): lantibiotic transport system ATP-binding protein [K20490]
- srtE (A20_0849): lantibiotic transport system permease protein [K20491]
- srtG (A20_0850): lantibiotic transport system permease protein [K20492]

The pathway described above: Quorum sensing - Streptococcus pyogenes A20 (serotype M1)
KEGG pathway spya02024
Class: Cellular Processes > Cellular community - prokaryotes

Quorum sensing (QS) is a regulatory system that allows bacteria to share information about cell density and adjust gene expression accordingly. All QS bacteria produce and release chemical signal molecules called autoinducers (AIs) that increase in concentration as a function of cell density. The most commonly studied AIs belong to one of the following three categories: acylated homoserine lactones, also referred to as AI-1, used by Gram-negative bacteria; peptide signals, used by Gram-positive bacteria; and AI-2, used by both Gram-negative and Gram-positive bacteria. QS can be divided into at least 4 steps: production of AIs by the bacterial cell; release of AIs, either actively or passively, into the surrounding environment; recognition of AIs by specific receptors; and leading to changes in gene regulation once they exceed a threshold concentration. The processes controlled by QS include virulence, competence, conjugation, antibiotic production, motility, sporulation, and biofilm formation.
